# Integrated stress response (ISR) signaling pathway - Marinobacter sp. MMG032
KEGG pathway mamm04156
Organism: Marinobacter sp. MMG032 (Prokaryotes > Bacteria > other Gammaproteobacteria > Marinobacter)
Genes are placed on KEGG's reference pathway by orthology. The organism may not use every step.
Only part of this genome's gene assignments is listed here.
Class: Cellular Processes > Cell growth and death

[Genes]
dnaK (ABNF92_13630): molecular chaperone DnaK [K04043]
groL (ABNF92_17495): chaperonin GroEL [K04077; EC 5.6.1.7]
htpG (ABNF92_02405): molecular chaperone HtpG [K04079]
